Metabolic pathways - Devosia ginsengisoli (part 2 of 7)
KEGG pathway dea01100
Organism: Devosia ginsengisoli (Prokaryotes > Bacteria > Alphaproteobacteria > Devosia)
Projected from a reference pathway through KEGG orthologs, so not all of it need apply to this organism.

Fatty acid biosynthesis, initiation (module M00082, complete in this genome)
(3) From the substrate of step 1: Acetyl-CoA <=> Acetyl-[acyl-carrier protein]. Reaction R01624. No gene is listed for this step.
(4) Acetyl-[acyl-carrier protein] + Malonyl-[acyl-carrier protein] <=> Acetoacetyl-[acp]. Reaction R04355 (fabB, fabF), as in step 1 of module M00083.
Alternative to steps 3-4: Acetyl-CoA + Malonyl-[acyl-carrier protein] <=> Acetoacetyl-[acp]. Acetyl-CoA + Malonyl-[acyl-carrier protein] <=> Acetoacetyl-[acp] + CoA + CO2 (R10707, EC 2.3.1.180). Catalysed by 3-oxoacyl-[acyl-carrier-protein] synthase III: FPZ08_03880.

Glycogen biosynthesis, glucose-1P => glycogen/starch (module M00854, complete in this genome)
(1) D-Glucose 1-phosphate <=> UDP-glucose. UTP + D-Glucose 1-phosphate <=> Diphosphate + UDP-glucose (R00289, EC 2.7.7.9). Catalysed by UTP--glucose-1-phosphate uridylyltransferase: galU (FPZ08_12705), galU (FPZ08_15110).
(2) UDP-glucose <=> Amylose. Reaction R00292. No gene is listed for this step.
(3) From the substrate of step 1: D-Glucose 1-phosphate <=> ADP-glucose. ATP + D-Glucose 1-phosphate <=> Diphosphate + ADP-glucose (R00948, EC 2.7.7.27). Catalysed by glucose-1-phosphate adenylyltransferase: glgC (FPZ08_09675).
(4) ADP-glucose <=> Amylose. ADP-glucose + Amylose <=> ADP + Amylose (R02421, EC 2.4.1.21). Catalysed by starch synthase: glgA (FPZ08_09670).
(5) Amylose <=> Starch (R02110, EC 2.4.1.18). Catalysed by 1,4-alpha-glucan branching enzyme: glgB (FPZ08_09680).

Lipoic acid biosynthesis, plants and bacteria, octanoyl-ACP => dihydrolipoyl-E2/H (module M00881, complete in this genome)
(1) Octanoyl-[acp] <=> [Lipoyl-carrier protein E2]-N6-octanoyl-L-lysine. Octanoyl-[acp] + Lipoyl-carrier protein E2 <=> [Lipoyl-carrier protein E2]-N6-octanoyl-L-lysine + Acyl-carrier protein (R12427, EC 2.3.1.181). Catalysed by lipoyl(octanoyl) transferase: lipB (FPZ08_06490).
(2) [Lipoyl-carrier protein E2]-N6-octanoyl-L-lysine <=> Enzyme N6-(dihydrolipoyl)lysine. [Lipoyl-carrier protein E2]-N6-octanoyl-L-lysine + [Fe-S] cluster scaffold protein carrying a [4Fe-4S]2+ cluster + 2 S-Adenosyl-L-methionine + 2 Reduced [2Fe-2S] ferredoxin + 8 H+ <=> Enzyme N6-(dihydrolipoyl)lysine + [Fe-S] cluster scaffold protein + 2 Hydrogen sulfide + 4 Fe2+ + 2 L-Methionine + 2 5'-Deoxyadenosine + 2 Oxidized [2Fe-2S] ferredoxin (R12423, EC 2.8.1.8). Catalysed by lipoyl synthase: lipA (FPZ08_05585).
(3) From the substrate of step 1: Octanoyl-[acp] <=> [Glycine cleavage system H]-N6-octanoyl-L-lysine. Octanoyl-[acp] + Glycine cleavage system H <=> [Glycine cleavage system H]-N6-octanoyl-L-lysine + Acyl-carrier protein (R12428, EC 2.3.1.181). Catalysed by lipoyl(octanoyl) transferase: lipB.
(4) [Glycine cleavage system H]-N6-octanoyl-L-lysine <=> Dihydrolipoylprotein. [Glycine cleavage system H]-N6-octanoyl-L-lysine + [Fe-S] cluster scaffold protein carrying a [4Fe-4S]2+ cluster + 2 S-Adenosyl-L-methionine + 2 Reduced [2Fe-2S] ferredoxin + 8 H+ <=> Dihydrolipoylprotein + [Fe-S] cluster scaffold protein + 2 Hydrogen sulfide + 4 Fe2+ + 2 L-Methionine + 2 5'-Deoxyadenosine + 2 Oxidized [2Fe-2S] ferredoxin (R12424, EC 2.8.1.8). Catalysed by lipoyl synthase: lipA.

UDP-L-FucNAc biosynthesis, UDP-GlcNAc => UDP-L-FucNAc (module M00923, complete in this genome)
(1) UDP-N-acetyl-alpha-D-glucosamine <=> UDP-2-acetamido-2,6-dideoxy-beta-L-arabino-hexos-4-ulose. UDP-N-acetyl-alpha-D-glucosamine <=> UDP-2-acetamido-2,6-dideoxy-beta-L-arabino-hexos-4-ulose + H2O (R09697, EC 4.2.1.115). Catalysed by UDP-N-acetylglucosamine 4,6-dehydratase: FPZ08_13250.
(2) UDP-2-acetamido-2,6-dideoxy-beta-L-arabino-hexos-4-ulose <=> UDP-2-acetamido-2,6-dideoxy-beta-L-lyxo-4-hexulose (R12553, EC 1.1.1.367). Catalysed by UDP-2-acetamido-2,6-beta-L-arabino-hexul-4-ose reductase: FPZ08_13245.
(3) UDP-2-acetamido-2,6-dideoxy-beta-L-lyxo-4-hexulose <=> UDP-2-acetamido-2,6-dideoxy-beta-L-talose. UDP-2-acetamido-2,6-dideoxy-beta-L-lyxo-4-hexulose + NADPH + H+ <=> UDP-2-acetamido-2,6-dideoxy-beta-L-talose + NADP+ (R12552, EC 1.1.1.367). Catalysed by UDP-2-acetamido-2,6-beta-L-arabino-hexul-4-ose reductase: FPZ08_13245.
(4) UDP-2-acetamido-2,6-dideoxy-beta-L-talose <=> UDP-N-acetyl-beta-L-fucosamine (R10676, EC 5.1.3.28). Catalysed by UDP-N-acetyl-L-fucosamine synthase: FPZ08_13240.

Guanine ribonucleotide degradation, GMP => Urate (module M00959, complete in this genome)
(1) GMP <=> Guanosine. GMP + H2O <=> Guanosine + Orthophosphate (R01227, EC 3.1.3.5). Catalysed by 5'/3'-nucleotidase: surE; 5'-nucleotidase / UDP-sugar diphosphatase: FPZ08_10535.
(2) Guanosine <=> Guanine. Guanosine + Orthophosphate <=> Guanine + alpha-D-Ribose 1-phosphate (R02147, EC 2.4.2.1). Catalysed by purine-nucleoside phosphorylase: FPZ08_20855; purine-nucleoside phosphorylase: deoD; purine-nucleoside/S-methyl-5'-thioadenosine phosphorylase / adenosine deaminase: pgeF.
(3) Guanine <=> Xanthine. Guanine + H2O <=> Xanthine + Ammonia (R01676, EC 3.5.4.3). Catalysed by guanine deaminase: guaD (FPZ08_10375).
(4) Xanthine <=> Urate. Reaction R02103 (xdhA, xdhB), as in step 7 of module M00958.

UDP-GlcNAc biosynthesis, prokaryotes, Fru-6P => UDP-GlcNAc (module M00909, complete in this genome)
(1) D-Fructose 6-phosphate <=> D-Glucosamine 6-phosphate. L-Glutamine + D-Fructose 6-phosphate <=> L-Glutamate + D-Glucosamine 6-phosphate (R00768, EC 2.6.1.16). Catalysed by glutamine---fructose-6-phosphate transaminase (isomerizing): FPZ08_03665.
(2) D-Glucosamine 6-phosphate <=> alpha-D-Glucosamine 1-phosphate. alpha-D-Glucosamine 1-phosphate <=> D-Glucosamine 6-phosphate (R02060, EC 5.4.2.10). Catalysed by phosphoglucosamine mutase: FPZ08_11770.
(3) alpha-D-Glucosamine 1-phosphate <=> N-Acetyl-alpha-D-glucosamine 1-phosphate. Acetyl-CoA + alpha-D-Glucosamine 1-phosphate <=> CoA + N-Acetyl-alpha-D-glucosamine 1-phosphate (R05332, EC 2.3.1.157). Catalysed by bifunctional UDP-N-acetylglucosamine pyrophosphorylase / glucosamine-1-phosphate N-acetyltransferase: glmU (FPZ08_04740).
(4) N-Acetyl-alpha-D-glucosamine 1-phosphate <=> UDP-N-acetyl-alpha-D-glucosamine. UTP + N-Acetyl-alpha-D-glucosamine 1-phosphate <=> Diphosphate + UDP-N-acetyl-alpha-D-glucosamine (R00416, EC 2.7.7.23). Catalysed by bifunctional UDP-N-acetylglucosamine pyrophosphorylase / glucosamine-1-phosphate N-acetyltransferase: glmU.

Serine biosynthesis, glycerate-3P => serine (module M00020, complete in this genome)
(1) 3-Phospho-D-glycerate <=> 3-Phosphonooxypyruvate. 3-Phospho-D-glycerate + NAD+ <=> 3-Phosphonooxypyruvate + NADH + H+ (R01513, EC 1.1.1.95). Catalysed by D-3-phosphoglycerate dehydrogenase / 2-oxoglutarate reductase: FPZ08_01345, FPZ08_11590, FPZ08_18835.
(2) 3-Phosphonooxypyruvate <=> O-Phospho-L-serine. O-Phospho-L-serine + 2-Oxoglutarate <=> 3-Phosphonooxypyruvate + L-Glutamate (R04173, EC 2.6.1.52). Catalysed by phosphoserine aminotransferase: FPZ08_11595.
(3) O-Phospho-L-serine <=> L-Serine. O-Phospho-L-serine + H2O <=> L-Serine + Orthophosphate (R00582, EC 3.1.3.3). Catalysed by phosphoserine phosphatase: serB (FPZ08_08925).

Proline biosynthesis, glutamate => proline (module M00015, complete in this genome)
(1) L-Glutamate <=> L-Glutamyl 5-phosphate. ATP + L-Glutamate <=> ADP + L-Glutamyl 5-phosphate (R00239, EC 2.7.2.11). Catalysed by glutamate 5-kinase: FPZ08_15495.
(2) L-Glutamyl 5-phosphate <=> L-Glutamate 5-semialdehyde. L-Glutamate 5-semialdehyde + Orthophosphate + NADP+ <=> L-Glutamyl 5-phosphate + NADPH + H+ (R03313, EC 1.2.1.41). Catalysed by glutamate-5-semialdehyde dehydrogenase: FPZ08_15500.
(3) L-Glutamate 5-semialdehyde <=> (S)-1-Pyrroline-5-carboxylate. L-Glutamate 5-semialdehyde <=> (S)-1-Pyrroline-5-carboxylate + H2O (R03314). Non-enzymatic.
(4) (S)-1-Pyrroline-5-carboxylate <=> L-Proline. L-Proline + NADP+ <=> (S)-1-Pyrroline-5-carboxylate + NADPH + H+ (R01251, EC 1.5.1.2). Catalysed by pyrroline-5-carboxylate reductase: FPZ08_10055.

Propanoyl-CoA metabolism, propanoyl-CoA => succinyl-CoA (module M00741, complete in this genome)
(1) Propanoyl-CoA <=> (S)-Methylmalonyl-CoA. ATP + Propanoyl-CoA + HCO3- <=> ADP + Orthophosphate + (S)-Methylmalonyl-CoA (R01859, EC 6.4.1.3). Catalysed by propionyl-CoA carboxylase alpha subunit: FPZ08_18325; propionyl-CoA carboxylase beta subunit: FPZ08_18330.
(2) (S)-Methylmalonyl-CoA <=> (R)-Methylmalonyl-CoA. (R)-Methylmalonyl-CoA <=> (S)-Methylmalonyl-CoA (R02765, EC 5.1.99.1). Catalysed by methylmalonyl-CoA/ethylmalonyl-CoA epimerase: mce (FPZ08_18315).
(3) (R)-Methylmalonyl-CoA <=> Succinyl-CoA (R00833, EC 5.4.99.2). Catalysed by methylmalonyl-CoA mutase: scpA (FPZ08_18320).

UDP-Glc biosynthesis, Glc => UDP-Glc (module M00549, complete in this genome)
(1) alpha-D-Glucose <=> alpha-D-Glucose 6-phosphate. ATP + alpha-D-Glucose <=> ADP + alpha-D-Glucose 6-phosphate (R01786, EC 2.7.1.2). Catalysed by glucokinase: FPZ08_19110.
(2) alpha-D-Glucose 6-phosphate <=> D-Glucose 1-phosphate. D-Glucose 1-phosphate <=> alpha-D-Glucose 6-phosphate (R00959, EC 5.4.2.2). Catalysed by phosphoglucomutase: FPZ08_09665.
(3) D-Glucose 1-phosphate <=> UDP-glucose. Reaction R00289 (galU), as in step 1 of module M00854.

Arginine biosynthesis, ornithine => arginine (module M00844, complete in this genome)
(1) Carbamoyl phosphate + L-Ornithine <=> L-Citrulline. Carbamoyl phosphate + L-Ornithine <=> Orthophosphate + L-Citrulline (R01398, EC 2.1.3.3). Catalysed by ornithine carbamoyltransferase: argF (FPZ08_21245).
(2) L-Citrulline + L-Aspartate <=> N-(L-Arginino)succinate. ATP + L-Citrulline + L-Aspartate <=> AMP + Diphosphate + N-(L-Arginino)succinate (R01954, EC 6.3.4.5). Catalysed by argininosuccinate synthase: FPZ08_16070.
(3) N-(L-Arginino)succinate <=> L-Arginine + Fumarate. N-(L-Arginino)succinate <=> Fumarate + L-Arginine (R01086, EC 4.3.2.1). Catalysed by argininosuccinate lyase: FPZ08_04135, argH (FPZ08_14035), argH (FPZ08_18880).

Cysteine biosynthesis, serine => cysteine (module M00021, complete in this genome)
(1) L-Serine <=> O-Acetyl-L-serine. L-Serine + Acetyl-CoA <=> O-Acetyl-L-serine + CoA (R00586, EC 2.3.1.30). Catalysed by serine O-acetyltransferase: cysE (FPZ08_07515).
(2) O-Acetyl-L-serine + Hydrogen sulfide <=> L-Cysteine. O-Acetyl-L-serine + Hydrogen sulfide <=> L-Cysteine + Acetate (R00897, EC 2.5.1.47). Catalysed by cysteine synthase: FPZ08_04370.

Polyamine biosynthesis, arginine => ornithine => putrescine (module M00134, complete in this genome)
(1) L-Arginine <=> L-Ornithine. L-Arginine + H2O <=> L-Ornithine + Urea (R00551, EC 3.5.3.1). Catalysed by arginase: rocF (FPZ08_06060).
(2) L-Ornithine <=> Putrescine. L-Ornithine <=> Putrescine + CO2 (R00670, EC 4.1.1.17). Catalysed by ornithine decarboxylase: FPZ08_06585.

Glutathione biosynthesis, glutamate => glutathione (module M00118, complete in this genome)
(1) L-Glutamate <=> gamma-L-Glutamyl-L-cysteine. ATP + L-Glutamate + L-Cysteine <=> ADP + Orthophosphate + gamma-L-Glutamyl-L-cysteine (R00894, EC 6.3.2.2). Catalysed by glutamate---cysteine ligase: FPZ08_00685.
(2) gamma-L-Glutamyl-L-cysteine <=> Glutathione. ATP + gamma-L-Glutamyl-L-cysteine + Glycine <=> ADP + Orthophosphate + Glutathione (R00497, EC 6.3.2.3). Catalysed by glutathione synthase: FPZ08_03985, gshB (FPZ08_16600).

CAM (Crassulacean acid metabolism), light (module M00169, complete in this genome)
(1) (S)-Malate <=> Pyruvate + CO2. (S)-Malate + NADP+ <=> Pyruvate + CO2 + NADPH + H+ (R00216, EC 1.1.1.40). Catalysed by malate dehydrogenase (oxaloacetate-decarboxylating)(NADP+): FPZ08_05645, FPZ08_14715.
(2) Pyruvate <=> Phosphoenolpyruvate. ATP + Pyruvate + Orthophosphate <=> AMP + Phosphoenolpyruvate + Diphosphate (R00206, EC 2.7.9.1). Catalysed by pyruvate, orthophosphate dikinase: FPZ08_01070.

Proline degradation, proline => glutamate (module M00970, complete in this genome)
(1) L-Proline <=> (S)-1-Pyrroline-5-carboxylate. L-Proline + Quinone <=> (S)-1-Pyrroline-5-carboxylate + Hydroquinone (R01253, EC 1.5.5.2). Catalysed by RHH-type transcriptional regulator, proline utilization regulon repressor / proline dehydrogenase / delta 1-pyrroline-5-carboxylate dehydrogenase: putA (FPZ08_02580).
(2) (S)-1-Pyrroline-5-carboxylate <=> L-Glutamate 5-semialdehyde. L-Glutamate 5-semialdehyde <=> (S)-1-Pyrroline-5-carboxylate + H2O (R03314). Non-enzymatic.
(3) L-Glutamate 5-semialdehyde <=> L-Glutamate. L-Glutamate 5-semialdehyde + NADP+ + H2O <=> L-Glutamate + NADPH + H+ (R13148, EC 1.2.1.88). Catalysed by RHH-type transcriptional regulator, proline utilization regulon repressor / proline dehydrogenase / delta 1-pyrroline-5-carboxylate dehydrogenase: putA.

UDP-GlcA/GalA biosynthesis, UDP-Glc => UDP-GlcA => UDP-GalA (module M00999, complete in this genome)
(1) UDP-glucose <=> UDP-glucuronate. UDP-glucose + H2O + 2 NAD+ <=> UDP-glucuronate + 2 NADH + 2 H+ (R00286, EC 1.1.1.22). Catalysed by UDPglucose 6-dehydrogenase: FPZ08_07435, FPZ08_13295.
(2) UDP-glucuronate <=> UDP-D-galacturonate (R01385, EC 5.1.3.6). Catalysed by UDP-glucuronate 4-epimerase: FPZ08_07430.

UDP-ManNAcA biosynthesis, UDP-GlcNAc => UDP-ManNAcA (module M01014, complete in this genome)
(1) UDP-N-acetyl-alpha-D-glucosamine <=> UDP-N-acetyl-D-mannosamine (R00420, EC 5.1.3.14). Catalysed by UDP-N-acetylglucosamine 2-epimerase (non-hydrolysing): FPZ08_02995.
(2) UDP-N-acetyl-D-mannosamine <=> UDP-N-acetyl-D-mannosaminouronate. UDP-N-acetyl-D-mannosamine + 2 NAD+ + H2O <=> UDP-N-acetyl-D-mannosaminouronate + 2 NADH + 2 H+ (R03317, EC 1.1.1.336). Catalysed by UDP-N-acetyl-D-mannosaminuronic acid dehydrogenase: wecC (FPZ08_03000).

beta-Oxidation (module M00087, partly present)
(1) Palmitoyl-CoA <=> trans-Hexadec-2-enoyl-CoA. Palmitoyl-CoA + FAD <=> trans-Hexadec-2-enoyl-CoA + FADH2 (R01279, EC 1.3.99.-). Catalysed by acyl-CoA dehydrogenase: FPZ08_12385.
(2) trans-Hexadec-2-enoyl-CoA <=> (S)-3-Hydroxyhexadecanoyl-CoA. (S)-3-Hydroxyhexadecanoyl-CoA <=> trans-Hexadec-2-enoyl-CoA + H2O (R04738, EC 4.2.1.17). Catalysed by 3-hydroxyacyl-CoA dehydrogenase / enoyl-CoA hydratase / 3-hydroxybutyryl-CoA epimerase: FPZ08_12380.
(3) (S)-3-Hydroxyhexadecanoyl-CoA <=> 3-Oxopalmitoyl-CoA. (S)-3-Hydroxyhexadecanoyl-CoA + NAD+ <=> 3-Oxopalmitoyl-CoA + NADH + H+ (R04737, EC 1.1.1.35). Catalysed by 3-hydroxyacyl-CoA dehydrogenase / enoyl-CoA hydratase / 3-hydroxybutyryl-CoA epimerase: FPZ08_12380; 3-hydroxyacyl-CoA dehydrogenase: FPZ08_14640.
(4) 3-Oxopalmitoyl-CoA <=> Tetradecanoyl-CoA + Acetyl-CoA. Reaction R03991. No gene is listed for this step.
(5) Tetradecanoyl-CoA <=> trans-Tetradec-2-enoyl-CoA. Tetradecanoyl-CoA + FAD <=> trans-Tetradec-2-enoyl-CoA + FADH2 (R03990, EC 1.3.99.-). Catalysed by acyl-CoA dehydrogenase: FPZ08_12385.
(6) trans-Tetradec-2-enoyl-CoA <=> (S)-3-Hydroxytetradecanoyl-CoA. (S)-3-Hydroxytetradecanoyl-CoA <=> trans-Tetradec-2-enoyl-CoA + H2O (R04740, EC 4.2.1.17). Catalysed by 3-hydroxyacyl-CoA dehydrogenase / enoyl-CoA hydratase / 3-hydroxybutyryl-CoA epimerase: FPZ08_12380.
(7) (S)-3-Hydroxytetradecanoyl-CoA <=> 3-Oxotetradecanoyl-CoA. (S)-3-Hydroxytetradecanoyl-CoA + NAD+ <=> 3-Oxotetradecanoyl-CoA + NADH (R04739, EC 1.1.1.35). Catalysed by 3-hydroxyacyl-CoA dehydrogenase / enoyl-CoA hydratase / 3-hydroxybutyryl-CoA epimerase: FPZ08_12380; 3-hydroxyacyl-CoA dehydrogenase: FPZ08_14640.
(8) 3-Oxotetradecanoyl-CoA <=> Lauroyl-CoA + Acetyl-CoA. Reaction R03858. No gene is listed for this step.
(9) Lauroyl-CoA <=> 2-trans-Dodecenoyl-CoA. Lauroyl-CoA + FAD <=> 2-trans-Dodecenoyl-CoA + FADH2 (R03857, EC 1.3.99.-). Catalysed by acyl-CoA dehydrogenase: FPZ08_12385.
(10) 2-trans-Dodecenoyl-CoA <=> (S)-3-Hydroxydodecanoyl-CoA. (S)-3-Hydroxydodecanoyl-CoA <=> 2-trans-Dodecenoyl-CoA + H2O (R04170, EC 4.2.1.17). Catalysed by 3-hydroxyacyl-CoA dehydrogenase / enoyl-CoA hydratase / 3-hydroxybutyryl-CoA epimerase: FPZ08_12380.
(11) (S)-3-Hydroxydodecanoyl-CoA <=> 3-Oxododecanoyl-CoA. (S)-3-Hydroxydodecanoyl-CoA + NAD+ <=> 3-Oxododecanoyl-CoA + NADH + H+ (R04741, EC 1.1.1.35). Catalysed by 3-hydroxyacyl-CoA dehydrogenase / enoyl-CoA hydratase / 3-hydroxybutyryl-CoA epimerase: FPZ08_12380; 3-hydroxyacyl-CoA dehydrogenase: FPZ08_14640.
(12) 3-Oxododecanoyl-CoA <=> Decanoyl-CoA + Acetyl-CoA. Reaction R04742. No gene is listed for this step.
(13) Decanoyl-CoA <=> trans-Dec-2-enoyl-CoA. Decanoyl-CoA + FAD <=> trans-Dec-2-enoyl-CoA + FADH2 (R04754, EC 1.3.99.-). Catalysed by acyl-CoA dehydrogenase: FPZ08_12385.
(14) trans-Dec-2-enoyl-CoA <=> (S)-Hydroxydecanoyl-CoA. (S)-Hydroxydecanoyl-CoA <=> trans-Dec-2-enoyl-CoA + H2O (R04744, EC 4.2.1.17). Catalysed by 3-hydroxyacyl-CoA dehydrogenase / enoyl-CoA hydratase / 3-hydroxybutyryl-CoA epimerase: FPZ08_12380.
(15) (S)-Hydroxydecanoyl-CoA <=> 3-Oxodecanoyl-CoA. (S)-Hydroxydecanoyl-CoA + NAD+ <=> 3-Oxodecanoyl-CoA + NADH + H+ (R04743, EC 1.1.1.35). Catalysed by 3-hydroxyacyl-CoA dehydrogenase: FPZ08_14640.
(16) 3-Oxodecanoyl-CoA <=> Octanoyl-CoA + Acetyl-CoA. Reaction R03778. No gene is listed for this step.
(17) Octanoyl-CoA <=> trans-Oct-2-enoyl-CoA. Octanoyl-CoA + FAD <=> trans-Oct-2-enoyl-CoA + FADH2 (R03777, EC 1.3.99.-). Catalysed by acyl-CoA dehydrogenase: FPZ08_12385.
(18) trans-Oct-2-enoyl-CoA <=> (S)-3-Hydroxyoctanoyl-CoA. (S)-3-Hydroxyoctanoyl-CoA <=> trans-Oct-2-enoyl-CoA + H2O (R04746, EC 4.2.1.17). Catalysed by 3-hydroxyacyl-CoA dehydrogenase / enoyl-CoA hydratase / 3-hydroxybutyryl-CoA epimerase: FPZ08_12380.
(19) (S)-3-Hydroxyoctanoyl-CoA <=> 3-Oxooctanoyl-CoA. (S)-3-Hydroxyoctanoyl-CoA + NAD+ <=> 3-Oxooctanoyl-CoA + NADH + H+ (R04745, EC 1.1.1.35). Catalysed by 3-hydroxyacyl-CoA dehydrogenase / enoyl-CoA hydratase / 3-hydroxybutyryl-CoA epimerase: FPZ08_12380; 3-hydroxyacyl-CoA dehydrogenase: FPZ08_14640.
(20) 3-Oxooctanoyl-CoA <=> Hexanoyl-CoA + Acetyl-CoA. Reaction R04747. No gene is listed for this step.
(21) Hexanoyl-CoA <=> trans-Hex-2-enoyl-CoA. Hexanoyl-CoA + FAD <=> trans-Hex-2-enoyl-CoA + FADH2 (R04751, EC 1.3.99.-). Catalysed by acyl-CoA dehydrogenase: FPZ08_12385.
(22) trans-Hex-2-enoyl-CoA <=> (S)-Hydroxyhexanoyl-CoA. (S)-Hydroxyhexanoyl-CoA <=> trans-Hex-2-enoyl-CoA + H2O (R04749, EC 4.2.1.17). Catalysed by 3-hydroxyacyl-CoA dehydrogenase / enoyl-CoA hydratase / 3-hydroxybutyryl-CoA epimerase: FPZ08_12380.
(23) (S)-Hydroxyhexanoyl-CoA <=> 3-Oxohexanoyl-CoA. (S)-Hydroxyhexanoyl-CoA + NAD+ <=> 3-Oxohexanoyl-CoA + NADH + H+ (R04748, EC 1.1.1.35). Catalysed by 3-hydroxyacyl-CoA dehydrogenase / enoyl-CoA hydratase / 3-hydroxybutyryl-CoA epimerase: FPZ08_12380; 3-hydroxyacyl-CoA dehydrogenase: FPZ08_14640.
(24) 3-Oxohexanoyl-CoA <=> Butanoyl-CoA + Acetyl-CoA. Acetyl-CoA + Butanoyl-CoA <=> CoA + 3-Oxohexanoyl-CoA (R01177, EC 2.3.1.9). Catalysed by acetyl-CoA C-acetyltransferase: FPZ08_01295, FPZ08_05425, FPZ08_12375.
(25) Butanoyl-CoA <=> Crotonoyl-CoA. Butanoyl-CoA + FAD <=> FADH2 + Crotonoyl-CoA (R01175, EC 1.3.99.-). Catalysed by acyl-CoA dehydrogenase: FPZ08_12385.
(26) Crotonoyl-CoA <=> (S)-3-Hydroxybutanoyl-CoA. (S)-3-Hydroxybutanoyl-CoA <=> Crotonoyl-CoA + H2O (R03026, EC 4.2.1.150, 4.2.1.17). Catalysed by short-chain-enoyl-CoA hydratase: FPZ08_13345, FPZ08_14735; 3-hydroxyacyl-CoA dehydrogenase / enoyl-CoA hydratase / 3-hydroxybutyryl-CoA epimerase: FPZ08_12380.
(27) (S)-3-Hydroxybutanoyl-CoA <=> Acetoacetyl-CoA. (S)-3-Hydroxybutanoyl-CoA + NAD+ <=> Acetoacetyl-CoA + NADH + H+ (R01975, EC 1.1.1.35). Catalysed by 3-hydroxyacyl-CoA dehydrogenase / enoyl-CoA hydratase / 3-hydroxybutyryl-CoA epimerase: FPZ08_12380; 3-hydroxyacyl-CoA dehydrogenase: FPZ08_14640.
(28) Acetoacetyl-CoA <=> Acetyl-CoA. 2 Acetyl-CoA <=> CoA + Acetoacetyl-CoA (R00238, EC 2.3.1.9). Catalysed by acetyl-CoA C-acetyltransferase: FPZ08_01295, FPZ08_05425, FPZ08_12375.

Tetrahydrofolate biosynthesis, GTP => THF (module M00126, partly present)
(1) GTP <=> Formamidopyrimidine nucleoside triphosphate. GTP + H2O <=> Formamidopyrimidine nucleoside triphosphate (R00428, EC 3.5.4.16). Catalysed by GTP cyclohydrolase IA: folE (FPZ08_07470).
(2) Formamidopyrimidine nucleoside triphosphate <=> 2,5-Diaminopyrimidine nucleoside triphosphate. Formamidopyrimidine nucleoside triphosphate + H2O <=> 2,5-Diaminopyrimidine nucleoside triphosphate + Formate (R05046, EC 3.5.4.16). Catalysed by GTP cyclohydrolase IA: folE.
(3) 2,5-Diaminopyrimidine nucleoside triphosphate <=> 2,5-Diamino-6-(5'-triphosphoryl-3',4'-trihydroxy-2'-oxopentyl)-amino-4-oxopyrimidine (R05048, EC 3.5.4.16). Catalysed by GTP cyclohydrolase IA: folE.
(4) 2,5-Diamino-6-(5'-triphosphoryl-3',4'-trihydroxy-2'-oxopentyl)-amino-4-oxopyrimidine <=> 7,8-Dihydroneopterin 3'-triphosphate. 7,8-Dihydroneopterin 3'-triphosphate + H2O <=> 2,5-Diamino-6-(5'-triphosphoryl-3',4'-trihydroxy-2'-oxopentyl)-amino-4-oxopyrimidine (R04639, EC 3.5.4.16). Catalysed by GTP cyclohydrolase IA: folE.
(5) 7,8-Dihydroneopterin 3'-triphosphate <=> Dihydroneopterin phosphate. Reaction R04638. No gene is listed for this step.
(6) Dihydroneopterin phosphate <=> 7,8-Dihydroneopterin. Reaction R04621. No gene is listed for this step.
(7) 7,8-Dihydroneopterin <=> 6-(Hydroxymethyl)-7,8-dihydropterin. 7,8-Dihydroneopterin <=> Glycolaldehyde + 6-(Hydroxymethyl)-7,8-dihydropterin (R03504, EC 4.1.2.25). Catalysed by 7,8-dihydroneopterin aldolase/epimerase/oxygenase: folB (FPZ08_06545); dihydroneopterin aldolase / 2-amino-4-hydroxy-6-hydroxymethyldihydropteridine diphosphokinase: folK (FPZ08_06550).
(8) 6-(Hydroxymethyl)-7,8-dihydropterin <=> 6-Hydroxymethyl-7,8-dihydropterin diphosphate. ATP + 6-(Hydroxymethyl)-7,8-dihydropterin <=> AMP + 6-Hydroxymethyl-7,8-dihydropterin diphosphate (R03503, EC 2.7.6.3). Catalysed by 2-amino-4-hydroxy-6-hydroxymethyldihydropteridine diphosphokinase: folK.
(9) From the product of step 7: 6-(Hydroxymethyl)-7,8-dihydropterin <=> Dihydropteroate. 6-(Hydroxymethyl)-7,8-dihydropterin + 4-Aminobenzoate <=> Dihydropteroate + H2O (R03066, EC 2.5.1.15). Catalysed by dihydropteroate synthase: folP (FPZ08_06540).
(10) From the product of step 8: 6-Hydroxymethyl-7,8-dihydropterin diphosphate <=> Dihydropteroate. 6-Hydroxymethyl-7,8-dihydropterin diphosphate + 4-Aminobenzoate <=> Diphosphate + Dihydropteroate (R03067, EC 2.5.1.15). Catalysed by dihydropteroate synthase: folP.
(11) Dihydropteroate <=> Dihydrofolate. ATP + Dihydropteroate + L-Glutamate <=> ADP + Orthophosphate + Dihydrofolate (R02237, EC 6.3.2.12, 6.3.2.17). Catalysed by dihydrofolate synthase / folylpolyglutamate synthase: FPZ08_17325.
(12) Dihydrofolate <=> Tetrahydrofolate. Tetrahydrofolate + NAD+ <=> Dihydrofolate + NADH + H+ (R00936, EC 1.5.1.3). Catalysed by dihydrofolate reductase: FPZ08_08940. Alternatively: Tetrahydrofolate + NADP+ <=> Dihydrofolate + NADPH + H+ (R00939, EC 1.5.1.3). Catalysed by dihydrofolate reductase: FPZ08_08940.

Reductive pentose phosphate cycle (Calvin cycle) (module M00165, partly present)
(1) CO2 + D-Ribulose 1,5-bisphosphate <=> 3-Phospho-D-glycerate. Reaction R00024. No gene is listed for this step.
(2) 3-Phospho-D-glycerate <=> 3-Phospho-D-glyceroyl phosphate. ATP + 3-Phospho-D-glycerate <=> ADP + 3-Phospho-D-glyceroyl phosphate (R01512, EC 2.7.2.3). Catalysed by phosphoglycerate kinase: FPZ08_11940.
(3) 3-Phospho-D-glyceroyl phosphate <=> D-Glyceraldehyde 3-phosphate. Reaction R01061 or R01063. No gene is listed for this step.
(4) D-Glyceraldehyde 3-phosphate <=> Glycerone phosphate (R01015, EC 5.3.1.1). Catalysed by triosephosphate isomerase (TIM): FPZ08_05210.
(5) D-Glyceraldehyde 3-phosphate + Glycerone phosphate <=> D-Fructose 1,6-bisphosphate. D-Fructose 1,6-bisphosphate <=> Glycerone phosphate + D-Glyceraldehyde 3-phosphate (R01068, EC 4.1.2.13). Catalysed by fructose-bisphosphate aldolase, class I: FPZ08_11960.
(6) D-Fructose 1,6-bisphosphate <=> D-Fructose 6-phosphate. D-Fructose 1,6-bisphosphate + H2O <=> D-Fructose 6-phosphate + Orthophosphate (R00762, EC 3.1.3.11). Catalysed by fructose-1,6-bisphosphatase I: FPZ08_02485; fructose-1,6-bisphosphatase II / sedoheptulose-1,7-bisphosphatase: glpX (FPZ08_04155).
(7) D-Fructose 6-phosphate + D-Glyceraldehyde 3-phosphate <=> D-Erythrose 4-phosphate + D-Xylulose 5-phosphate. Reaction R01067 (tkt, FPZ08_12220, FPZ08_12225), as in step 1 of module M00007.
(8) D-Erythrose 4-phosphate + Glycerone phosphate <=> Sedoheptulose 1,7-bisphosphate. Sedoheptulose 1,7-bisphosphate <=> Glycerone phosphate + D-Erythrose 4-phosphate (R01829, EC 4.1.2.13). Catalysed by fructose-bisphosphate aldolase, class I: FPZ08_11960.
(9) From the product of step 7: D-Erythrose 4-phosphate + D-Fructose 6-phosphate <=> Sedoheptulose 7-phosphate + D-Glyceraldehyde 3-phosphate. Reaction R08575 (fsa), as in step 2 of module M00007.
(10) From the product of step 8: Sedoheptulose 1,7-bisphosphate <=> Sedoheptulose 7-phosphate. Sedoheptulose 1,7-bisphosphate + H2O <=> Sedoheptulose 7-phosphate + Orthophosphate (R01845, EC 3.1.3.11, 3.1.3.37). Catalysed by fructose-1,6-bisphosphatase II / sedoheptulose-1,7-bisphosphatase: glpX.
(11) Sedoheptulose 7-phosphate + D-Glyceraldehyde 3-phosphate <=> D-Ribose 5-phosphate + D-Xylulose 5-phosphate. Reaction R01641 (tkt, FPZ08_12220, FPZ08_12225), as in step 3 of module M00007.
(12) D-Ribose 5-phosphate <=> D-Ribulose 5-phosphate. Reaction R01056 (rpiA), as in step 5 of module M00007.
(13) From the product of step 11: D-Xylulose 5-phosphate <=> D-Ribulose 5-phosphate. Reaction R01529 (FPZ08_07720), as in step 4 of module M00007.
(14) D-Ribulose 5-phosphate <=> D-Ribulose 1,5-bisphosphate. Reaction R01523. No gene is listed for this step.

Cobalamin biosynthesis, aerobic, uroporphyrinogen III => precorrin 2 => cobyrinate a,c-diamide (module M00925, partly present)
(1) Uroporphyrinogen III <=> Precorrin 2. 2 S-Adenosyl-L-methionine + Uroporphyrinogen III <=> 2 S-Adenosyl-L-homocysteine + Precorrin 2 (R03194, EC 2.1.1.107). Catalysed by uroporphyrin-III C-methyltransferase / precorrin-2 dehydrogenase / sirohydrochlorin ferrochelatase: cobA (FPZ08_08650); uroporphyrin-III C-methyltransferase: cobA (FPZ08_00585).
(2) Precorrin 2 <=> Precorrin 3A. S-Adenosyl-L-methionine + Precorrin 2 <=> S-Adenosyl-L-homocysteine + Precorrin 3A + H+ (R03948, EC 2.1.1.130). Catalysed by precorrin-2/cobalt-factor-2 C20-methyltransferase: FPZ08_01590.
(3) Precorrin 3A <=> Precorrin 3B. Precorrin 3A + Oxygen + NADH + H+ <=> Precorrin 3B + NAD+ + H2O (R05217, EC 1.14.13.83). Catalysed by precorrin-3B synthase: cobG (FPZ08_01600).
(4) Precorrin 3B <=> Precorrin 4. S-Adenosyl-L-methionine + Precorrin 3B <=> S-Adenosyl-L-homocysteine + Precorrin 4 (R05180, EC 2.1.1.131). Catalysed by precorrin-3B C17-methyltransferase / cobalt-factor III methyltransferase: FPZ08_00575, FPZ08_01585.
(5) Precorrin 4 <=> Precorrin 5. S-Adenosyl-L-methionine + Precorrin 4 <=> S-Adenosyl-L-homocysteine + Precorrin 5 (R05181, EC 2.1.1.133). Catalysed by precorrin-4/cobalt-precorrin-4 C11-methyltransferase: cobM (FPZ08_01575).
(6) Precorrin 5 <=> Precorrin 6X. Precorrin 6X + Acetate + S-Adenosyl-L-homocysteine <=> Precorrin 5 + S-Adenosyl-L-methionine + H2O (R05219, EC 2.1.1.152). Catalysed by precorrin-6A synthase: FPZ08_01605.
(7) Precorrin 6X <=> Precorrin 6Y. Precorrin 6Y + NADP+ <=> Precorrin 6X + NADPH + H+ (R05150, EC 1.3.1.54). Catalysed by precorrin-6A/cobalt-precorrin-6A reductase: FPZ08_00580.
(8) Precorrin 6Y <=> Precorrin 8X. 2 S-Adenosyl-L-methionine + Precorrin 6Y <=> 2 S-Adenosyl-L-homocysteine + Precorrin 8X + CO2 (R05149, EC 2.1.1.132). Catalysed by precorrin-6B C5,15-methyltransferase / cobalt-precorrin-6B C5,C15-methyltransferase: cbiE (FPZ08_01580).
(9) Precorrin 8X <=> Hydrogenobyrinate (R05177, EC 5.4.99.61). Catalysed by precorrin-8X/cobalt-precorrin-8 methylmutase: FPZ08_01595.
(10) Hydrogenobyrinate <=> Hydrogenobyrinate a,c diamide. Reaction R05224. No gene is listed for this step.
(11) Hydrogenobyrinate a,c diamide <=> Cob(II)yrinate a,c diamide. Hydrogenobyrinate a,c diamide + Cobalt ion + ATP + H2O <=> Cob(II)yrinate a,c diamide + Orthophosphate + ADP + H+ (R05227, EC 6.6.1.2). Catalysed by cobaltochelatase CobS: cobS (FPZ08_13735); cobaltochelatase CobT: cobT (FPZ08_13730).

Histidine biosynthesis, PRPP => histidine (module M00026, partly present)
(1) 5-Phospho-alpha-D-ribose 1-diphosphate <=> 1-(5-Phospho-D-ribosyl)-ATP. 1-(5-Phospho-D-ribosyl)-ATP + Diphosphate <=> ATP + 5-Phospho-alpha-D-ribose 1-diphosphate (R01071, EC 2.4.2.17). Catalysed by ATP phosphoribosyltransferase: FPZ08_00380; ATP phosphoribosyltransferase regulatory subunit: FPZ08_00375.
(2) 1-(5-Phospho-D-ribosyl)-ATP <=> Phosphoribosyl-AMP. 1-(5-Phospho-D-ribosyl)-ATP + H2O <=> Phosphoribosyl-AMP + Diphosphate (R04035, EC 3.6.1.31). Catalysed by phosphoribosyl-ATP pyrophosphohydrolase: FPZ08_16420.
(3) Phosphoribosyl-AMP <=> 5-(5-Phospho-D-ribosylaminoformimino)-1-(5-phosphoribosyl)-imidazole-4-carboxamide. Phosphoribosyl-AMP + H2O <=> 5-(5-Phospho-D-ribosylaminoformimino)-1-(5-phosphoribosyl)-imidazole-4-carboxamide (R04037, EC 3.5.4.19). Catalysed by phosphoribosyl-AMP cyclohydrolase: hisI (FPZ08_07475).
(4) 5-(5-Phospho-D-ribosylaminoformimino)-1-(5-phosphoribosyl)-imidazole-4-carboxamide <=> N-(5'-Phospho-D-1'-ribulosylformimino)-5-amino-1-(5''-phospho-D-ribosyl)-4-imidazolecarboxamide (R04640, EC 5.3.1.16). Catalysed by phosphoribosylformimino-5-aminoimidazole carboxamide ribotide isomerase: hisA (FPZ08_16410).
(5) N-(5'-Phospho-D-1'-ribulosylformimino)-5-amino-1-(5''-phospho-D-ribosyl)-4-imidazolecarboxamide <=> D-erythro-1-(Imidazol-4-yl)glycerol 3-phosphate. N-(5'-Phospho-D-1'-ribulosylformimino)-5-amino-1-(5''-phospho-D-ribosyl)-4-imidazolecarboxamide + L-Glutamine <=> D-erythro-1-(Imidazol-4-yl)glycerol 3-phosphate + 1-(5'-Phosphoribosyl)-5-amino-4-imidazolecarboxamide + L-Glutamate (R04558, EC 4.3.2.10). Catalysed by imidazole glycerol-phosphate synthase subunit HisF: hisF (FPZ08_13210), hisF (FPZ08_16415); imidazole glycerol-phosphate synthase subunit HisH: hisH (FPZ08_13205), hisH (FPZ08_16405).
(6) D-erythro-1-(Imidazol-4-yl)glycerol 3-phosphate <=> 3-(Imidazol-4-yl)-2-oxopropyl phosphate. D-erythro-1-(Imidazol-4-yl)glycerol 3-phosphate <=> 3-(Imidazol-4-yl)-2-oxopropyl phosphate + H2O (R03457, EC 4.2.1.19). Catalysed by imidazoleglycerol-phosphate dehydratase: hisB (FPZ08_16395).
(7) 3-(Imidazol-4-yl)-2-oxopropyl phosphate <=> L-Histidinol phosphate. L-Histidinol phosphate + 2-Oxoglutarate <=> 3-(Imidazol-4-yl)-2-oxopropyl phosphate + L-Glutamate (R03243, EC 2.6.1.9). Catalysed by histidinol-phosphate aminotransferase: FPZ08_08780, FPZ08_14120.
(8) L-Histidinol phosphate <=> L-Histidinol. Reaction R03013. No gene is listed for this step.
(9) L-Histidinol <=> L-Histidinal. L-Histidinol + NAD+ <=> L-Histidinal + NADH + H+ (R03012, EC 1.1.1.23). Catalysed by histidinol dehydrogenase: FPZ08_00060.
(10) L-Histidinal <=> L-Histidine. L-Histidinal + H2O + NAD+ <=> L-Histidine + NADH + H+ (R01163, EC 1.1.1.23). Catalysed by histidinol dehydrogenase: FPZ08_00060.

Pentose phosphate pathway (Pentose phosphate cycle) (module M00004, partly present)
(1) beta-D-Glucose 6-phosphate <=> D-Glucono-1,5-lactone 6-phosphate. Reaction R02736 or R10907. No gene is listed for this step.
(2) D-Glucono-1,5-lactone 6-phosphate <=> 6-Phospho-D-gluconate. Reaction R02035. No gene is listed for this step.
(3) 6-Phospho-D-gluconate <=> D-Ribulose 5-phosphate. 6-Phospho-D-gluconate + NADP+ <=> D-Ribulose 5-phosphate + CO2 + NADPH + H+ (R01528, EC 1.1.1.44). Catalysed by 6-phosphogluconate dehydrogenase: gndA (FPZ08_07605). Alternatively: 6-Phospho-D-gluconate + NAD+ <=> D-Ribulose 5-phosphate + CO2 + NADH + H+ (R10221, EC 1.1.1.343). Catalysed by 6-phosphogluconate dehydrogenase: gndA.
(4) D-Ribulose 5-phosphate <=> D-Xylulose 5-phosphate. Reaction R01529 (FPZ08_07720), as in step 4 of module M00007.
(5) From the product of step 3: D-Ribulose 5-phosphate <=> D-Ribose 5-phosphate. Reaction R01056 (rpiA), as in step 5 of module M00007.
(6) D-Ribose 5-phosphate + D-Xylulose 5-phosphate <=> Sedoheptulose 7-phosphate + D-Glyceraldehyde 3-phosphate. Reaction R01641 (tkt, FPZ08_12220, FPZ08_12225), as in step 3 of module M00007.
